Organism: Homo sapiens
Category: Metabolic

## Description
A triglyceride (TG, triacylglycerol, TAG, or triacylglyceride) is an ester derived from glycerol and three fatty acids. Triglycerides are the main constituents of body fat in humans and other animals, as well as vegetable fat. They are also present in the blood to enable the bidirectional transference of adipose fat and blood glucose from the liver, and are a major component of human skin oils. (Wikipedia) De novo biosynthesis of triglycerides is also known as the phosphatidic acid pathway, and it is mainly associated with the liver and adipose tissue. All membrane-localized enzymes are coloured dark green in the image. First, dihydroxyacetone phosphate (or glycerone phosphate) from glycolysis is used by the cytosolic enzyme glycerol-3-phosphate dehydrogenase [NAD(+)] to synthesize sn-glycerol 3-phosphate. Second, the mitochondrial outer membrane enzyme glycerol-3-phosphate acyltransferase esterifies an acyl-group to the sn-1 position of sn-glycerol 3-phosphate to form 1-acyl-sn-glycerol 3-phosphate (lysophosphatidic acid or LPA). The next three steps are localized to the endoplasmic reticulum membrane. The enzyme 1-acyl-sn-glycerol-3-phosphate acyltransferase converts LPA into phosphatidic acid (1,2-diacyl-sn-glycerol 3-phosphate) by esterifying an acyl-group to the sn-2 position of the glycerol backbone. Next, magnesium-dependent phosphatidate phosphatase catalyzes the conversion of phosphatidic acid into diacylglycerol. Last, the enzyme diacylglycerol O-acyltransferase synthesizes triacylglycerol from diacylglycerol and a fatty acyl-CoA.

## Reactions and transport
1. NADH + Dihydroxyacetone phosphate + Hydrogen Ion => NAD + Glycerol 3-phosphate; catalysed by Glycerol-3-phosphate dehydrogenase [NAD(+)], cytoplasmic (GPD1)
2. Anteisopentacosanoyl-CoA + Glycerol 3-phosphate => Coenzyme A + LPA(a-25:0/0:0); catalysed by Glycerol-3-phosphate acyltransferase 1, mitochondrial (GPAM)
3. LPA(a-25:0/0:0) + Isodocosanoyl-CoA => Coenzyme A + PA(a-25:0/i-22:0); catalysed by 1-acyl-sn-glycerol-3-phosphate acyltransferase alpha (AGPAT1)
4. Water + PA(a-25:0/i-22:0) => DG(a-25:0/i-22:0/0:0) + Phosphate; catalysed by Phosphatidate phosphatase LPIN1 (LPIN1)
5. DG(a-25:0/i-22:0/0:0) + Tridecanoyl-CoA => Coenzyme A + TG(a-25:0/i-22:0/13:0); catalysed by Diacylglycerol O-acyltransferase 1 (DGAT1)

## Linked pathways
Glycolysis via Dihydroxyacetone phosphate

## Proteins
Glycerol-3-phosphate acyltransferase 1, mitochondrial (GPAM, Q9HCL2); Glycerol-3-phosphate dehydrogenase [NAD(+)], cytoplasmic (GPD1, P21695); 1-acyl-sn-glycerol-3-phosphate acyltransferase alpha (AGPAT1, Q99943); Diacylglycerol O-acyltransferase 1 (DGAT1, O75907); Phosphatidate phosphatase LPIN1 (LPIN1, Q14693)

## Metabolites
Anteisopentacosanoyl-CoA; Coenzyme A; DG(a-25:0/i-22:0/0:0); Dihydroxyacetone phosphate; Glycerol 3-phosphate; Hydrogen Ion; Isodocosanoyl-CoA; LPA(a-25:0/0:0); NAD; NADH; PA(a-25:0/i-22:0); Phosphate; TG(a-25:0/i-22:0/13:0); Tridecanoyl-CoA; Water

## References
PMID 18238778, PMID 21873652, PMID 16214399, PMID 8944226, PMID 24549054, PMID 7772607, PMID 14702039, PMID 17974005

Pathway: De Novo Triacylglycerol Biosynthesis TG(a-25:0/i-22:0/13:0) (SMP0039550, PW040454)